# Triacylglycerol Degradation TG(18:3(6Z,9Z,12Z)/20:1(11Z)/16:0) (SMP0013284, PW014148)

Organism: Arabidopsis thaliana
Category: Metabolite Pathway / Metabolic

## Steps
1. Water + TG(18:3(6Z,9Z,12Z)/20:1(11Z)/16:0) => DG(18:3(6Z,9Z,12Z)/20:1(11Z)/0:0) + Palmitic acid + Hydrogen Ion; catalysed by triacylglycerol lipase (SDP1); EC 3.1.1.3
2. DG(18:3(6Z,9Z,12Z)/20:1(11Z)/0:0) + Water => Gamma-Linolenic acid + Hydrogen Ion + MG(0:0/20:1(11Z)/0:0); catalysed by diglyceride lipase (?); EC 3.1.1.34/3.1.1.79
3. MG(0:0/20:1(11Z)/0:0) => MG(20:1(11Z)/0:0/0:0); spontaneous
4. Water + MG(20:1(11Z)/0:0/0:0) => Glycerol + Hydrogen Ion + 11Z-Eicosenoic acid; catalysed by acylhydrolase (DSEL); EC 3.1.1.23
5. Glycerol + Adenosine triphosphate <=> Adenosine diphosphate + Hydrogen Ion + Glycerol 3-phosphate; catalysed by glycerol kinase (NHO1); EC 2.7.1.30
6. Transport: Glycerol 3-phosphate [Cytosol] => Glycerol 3-phosphate [Mitochondrial Inner Membrane]; transporter: glycerol 3-phosphate transporter (?)
7. Glycerol 3-phosphate + an electron-transfer quinone => Glycerone phosphate + electron-transfer quinol; catalysed by glycerol-3-phosphate dehydrogenase (SDP6); EC 1.1.5.3

## Linked pathways
diacylglycerol and triacylglycerol biosynthesis via TG(18:3(6Z,9Z,12Z)/20:1(11Z)/16:0)

## Proteins
glycerol kinase (NHO1, Q9M8L4); acylhydrolase (DSEL, O49523); glycerol 3-phosphate transporter (?, Z0Z000); glycerol-3-phosphate dehydrogenase (SDP6, Q9SS48); diglyceride lipase (?, Z0Z000); triacylglycerol lipase (SDP1, Q9LZA6)

## Metabolites
11Z-Eicosenoic acid; Adenosine diphosphate; Adenosine triphosphate; DG(18:3(6Z,9Z,12Z)/20:1(11Z)/0:0); Gamma-Linolenic acid; Glycerol; Glycerol 3-phosphate; Glycerone phosphate; Hydrogen Ion; MG(0:0/20:1(11Z)/0:0); MG(20:1(11Z)/0:0/0:0); Palmitic acid; TG(18:3(6Z,9Z,12Z)/20:1(11Z)/16:0); Water; an electron-transfer quinone; electron-transfer quinol

## Summary
In higher plants, the primary seed storage reserve is triacylglycerol rather than carbohydrates. Thus, triacylglycerol degradation is an important pathway from which plants obtain energy for growth. First, triacylglycerol lipase, an enzyme localized to the oil body (storage vacuole) membrane, catalyzes the conversion of a triglyceride into a 1,2-diglyceride. Second, the predicted enzyme diglyceride lipase (coloured orange in the image) is theorized to catalyze the conversion of a 1,2-diglyceride iinto a 2-acylglycerol. Third, a 2-acylglycerol is spontaneously converted into a 1-monoglyceride. Fourth, acylhydrolase catalyzes the conversion of a 1-monoglyceride into glycerol. Fifth, glycerol kinase catalyzes the conversion of glycerol into glycerol 3-phosphate. Sixth, glycerol-3-phosphate dehydrogenase (coloured dark green in the image), localized to the mitochondrial inner membrane, catalyzes the conversion of glycerol 3-phosphate into glycerone phosphate.

## References
PMID 22303259, PMID 21477884, PMID 14756771, PMID 12586344, PMID 11130712, PMID 27862469, PMID 11130713